One subsystem of Path2Models BMID000000142565, a genome-scale metabolic model of Stanieria cyanosphaera (strain ATCC 29371 / PCC 7437): 70 reactions and 61 genes.
The model assigns no subsystems; reactions are grouped by the KEGG pathway of their KEGG reaction, so a group may be only a fragment of its pathway. Arrows are two-way because the pipeline did not curate directions.

reaction | equation | compartment | EC | gene rule | PMID
ATP:pyruvate 2-O-phosphotransferase | pyruvate + ATP <=> H(+) + ADP + phosphoenolpyruvate | intracellular | 2.7.1.40 | Sta7437_0381 or Sta7437_1155 or Sta7437_3449 or Sta7437_0898 or Sta7437_1137 or Sta7437_1921 | -
GTP:pyruvate 2-O-phosphotransferase | H(+) + pyruvate + GTP <=> H(+) + GDP(2-) + phosphoenolpyruvate | intracellular | 2.7.1.40 | Sta7437_0381 or Sta7437_1155 or Sta7437_3449 | -
2'-Deoxyguanosine 5'-diphosphate:oxidized-thioredoxin 2'-oxidoreductase | thioredoxin + GDP(2-) <=> thioredoxin disulfide + H2O + dGDP | intracellular | 1.17.4.1 | Sta7437_3330 or Sta7437_3332 | -
ATP:dGMP phosphotransferase | dGDP + ADP <=> ATP + dGMP(2-) | intracellular | 2.7.4.12, 2.7.4.8 | Sta7437_2068 | -
2'-Deoxyguanosine 5'-monophosphate phosphohydrolase | H2O + dGMP(2-) <=> 2'-deoxyguanosine + phosphate | intracellular | 3.1.3.2, 3.1.3.31, 3.1.3.5, 3.1.3.6, 3.6.1.11 | Sta7437_0299 or Sta7437_0385 | -
dGTP triphosphohydrolase | H2O + dGTP(3-) <=> H(+) + triphosphate(4-) + 2'-deoxyguanosine | intracellular | 3.1.5.1 | Sta7437_0942 | -
ATP:deoxyguanosine 5'-phosphotransferase | H(+) + dGMP(2-) + ADP <=> ATP + 2'-deoxyguanosine | intracellular | 2.7.1.113, 2.7.1.74 | Sta7437_0299 or Sta7437_0385 | -
2'-Deoxyguanosine 5'-triphosphate diphosphohydrolase | H2O + dGTP(3-) <=> H(+) + diphosphate(3-) + dGMP(2-) | intracellular | 3.5.4.25, 3.6.1.-, 3.6.1.19, 3.6.1.23, 3.6.1.55, 3.6.1.56 | Sta7437_1245 or Sta7437_1634 | -
5-phosphoribosylamine:diphosphate phospho-alpha-D-ribosyltransferase (glutamate-amidating) | H2O + L-glutamine zwitterion + 5-phosphoribosyl diphosphate <=> diphosphate(3-) + 5-phosphonato-D-ribosylaminium(1-) + L-glutamate | intracellular | 2.4.2.14 | Sta7437_3147 | -
Xanthosine-5'-phosphate:L-glutamine amido-ligase (AMP-forming) | H2O + 5'-xanthylate(2-) + ATP + L-glutamine zwitterion <=> 2 H(+) + diphosphate(3-) + GMP(3-) + AMP + L-glutamate | intracellular | 6.3.4.1, 6.3.5.2 | Sta7437_3258 | -
5'-Phosphoribosylformylglycinamide:L-glutamine amido-ligase (ADP-forming) | H2O + ATP + L-glutamine zwitterion + N(2)-formyl-N(1)-(5-phospho-D-ribosyl)glycinamide(2-) <=> H(+) + 2-(Formamido)-N1-(5-prime-phosphoribosyl)acetamidine + ADP + L-glutamate + phosphate | intracellular | 6.3.5.3 | Sta7437_2082 or Sta7437_2083 or Sta7437_3148 | -
2-(Formamido)-N1-(5-phosphoribosyl)acetamidine cyclo-ligase (ADP-forming) | H(+) + ATP + 2-(Formamido)-N1-(5-prime-phosphoribosyl)acetamidine <=> H(+) + 5-amino-1-(5-phosphonato-D-ribosyl)imidazol-3-ium + ADP + phosphate | intracellular | 6.3.3.1 | Sta7437_3591 | -
5-amino-1-(5-phospho-D-ribosyl)imidazole:carbon-dioxide ligase (ADP-forming) | 2 H(+) + 5-carboxylatoamino-1-(5-O-phosphonato-D-ribosyl)imidazole(3-) + ADP + phosphate <=> ATP + 5-amino-1-(5-phosphonato-D-ribosyl)imidazol-3-ium + bicarbonate | intracellular | 6.3.4.18 | Sta7437_1259 | -
Xanthosine-5'-phosphate:ammonia ligase (AMP-forming) | 2 H(+) + diphosphate(3-) + GMP(3-) + AMP <=> NH4(+) + 5'-xanthylate(2-) + ATP | intracellular | 6.3.4.1, 6.3.5.2 | Sta7437_3258 | -
Deoxyadenosine aminohydrolase | H(+) + H2O + 2'-deoxyadenosine <=> NH4(+) + 2'-deoxyinosine | intracellular | 3.5.4.17, 3.5.4.4 | Sta7437_3227 | -
Adenosine aminohydrolase | H(+) + H2O + adenosine <=> NH4(+) + inosine | intracellular | 3.5.4.4 | Sta7437_3227 | -
Inosine 5'-monophosphate phosphohydrolase | inosine + phosphate <=> IMP(2-) + H2O | intracellular | 3.1.3.1, 3.1.3.31, 3.1.3.5 | Sta7437_0299 or Sta7437_0385 | -
IMP:L-aspartate ligase (GDP-forming) | H(+) + IMP(2-) + L-aspartate(1-) + GTP <=> 2 H(+) + GDP(2-) + N(6)-(1,2-dicarboxylatoethyl)-AMP(4-) + phosphate | intracellular | 6.3.4.4 | Sta7437_3544 | -
N6-(1,2-dicarboxyethyl)AMP AMP-lyase (fumarate-forming) | AMP + fumarate(2-) <=> N(6)-(1,2-dicarboxylatoethyl)-AMP(4-) | intracellular | 4.3.2.2 | Sta7437_0292 | -
ATP:GMP phosphotransferase | H(+) + GMP(3-) + ATP <=> GDP(2-) + ADP | intracellular | 2.7.4.8 | Sta7437_2068 | -
polyribonucleotide:phosphate guanylyltransferase | A 3'-phosphopolynucleotide + phosphate <=> GDP(2-) + A 3'-phosphopolynucleotide | intracellular | 2.7.7.8 | Sta7437_1968 | -
polyribonucleotide:phosphate adenylyltransferase | A 3'-phosphopolynucleotide + phosphate <=> A 3'-phosphopolynucleotide + ADP | intracellular | 2.7.7.8 | Sta7437_1968 | -
ATP:polynucleotide adenylyltransferase | ATP + A 3'-phosphopolynucleotide <=> diphosphate(3-) + A 3'-phosphopolynucleotide | intracellular | 2.7.7.19, 2.7.7.48, 2.7.7.6 | Sta7437_0652 or Sta7437_1471 or Sta7437_1472 or Sta7437_1473 or Sta7437_4078 | -
GTP:RNA guanylyltransferase (DNA-directed) | A 3'-phosphopolynucleotide + GTP <=> diphosphate(3-) + A 3'-phosphopolynucleotide | intracellular | 2.7.7.48, 2.7.7.6 | Sta7437_0652 or Sta7437_1471 or Sta7437_1472 or Sta7437_1473 or Sta7437_4078 | -
Deoxyadenosine 5'-triphosphate:DNA deoxynucleotidyltransferase (DNA-directed) | diphosphate(3-) + DNA <=> dATP + DNA | intracellular | 2.7.7.7 | Sta7437_0304 or Sta7437_0602 or Sta7437_0605 or Sta7437_2010 or Sta7437_2402 or Sta7437_2434 or Sta7437_3293 or Sta7437_4563 or Sta7437_4572 | -
ATP:dADP phosphotransferase | ATP + dADP <=> dATP + ADP | intracellular | 2.7.4.6 | Sta7437_3449 or Sta7437_0381 or Sta7437_1155 | -
dATP:pyruvate 2-O-phosphotransferase | pyruvate + dATP <=> H(+) + dADP + phosphoenolpyruvate | intracellular | 2.7.1.40 | Sta7437_0381 or Sta7437_1155 or Sta7437_3449 | -
2'-Deoxyadenosine 5'-diphosphate:oxidized-thioredoxin 2'-oxidoreductase | thioredoxin + ADP <=> thioredoxin disulfide + H2O + dADP | intracellular | 1.17.4.1 | Sta7437_3330 or Sta7437_3332 | -
ATP:dAMP phosphotransferase | dADP + ADP <=> ATP + dAMP | intracellular | 2.7.4.11, 2.7.4.3 | Sta7437_4083 | -
2'-Deoxyadenosine 5'-monophosphate phosphohydrolase | H2O + dAMP <=> 2'-deoxyadenosine + phosphate | intracellular | 3.1.3.5 | Sta7437_0299 or Sta7437_0385 | -
ATP:deoxyadenosine 5'-phosphotransferase | H(+) + dAMP + ADP <=> ATP + 2'-deoxyadenosine | intracellular | 2.7.1.74, 2.7.1.76 | Sta7437_0299 or Sta7437_0385 | -
dGTP:pyruvate 2-O-phosphotransferase | pyruvate + dGTP(3-) <=> H(+) + dGDP + phosphoenolpyruvate | intracellular | 2.7.1.40 | Sta7437_0381 or Sta7437_1155 or Sta7437_3449 | -
ATP:dGDP phosphotransferase | H(+) + ATP + dGDP <=> dGTP(3-) + ADP | intracellular | 2.7.4.6 | Sta7437_3449 or Sta7437_0381 or Sta7437_1155 | -
Deoxyguanosine 5'-triphosphate:DNA deoxynucleotidyltransferase (DNA-directed) | diphosphate(3-) + DNA <=> dGTP(3-) + DNA | intracellular | 2.7.7.7 | Sta7437_0304 or Sta7437_0602 or Sta7437_0605 or Sta7437_2010 or Sta7437_2402 or Sta7437_2434 or Sta7437_3293 or Sta7437_4563 or Sta7437_4572 | -
AMP:diphosphate phospho-D-ribosyltransferase | adenine + 5-phosphoribosyl diphosphate <=> diphosphate(3-) + AMP | intracellular | 2.4.2.7, 2.4.2.8 | Sta7437_2581 | -
ATP:sulfate adenylyltransferase | H(+) + ATP + sulfate <=> diphosphate(3-) + adenosine 5'-phosphosulfate | intracellular | 2.7.7.4 | Sta7437_2110 | -
APS:ATP adenylyltransferase | P(1),P(4)-bis(5'-adenosyl) tetraphosphate(4-) + sulfate <=> adenosine 5'-phosphosulfate + ATP | intracellular | 2.7.7.53 | Sta7437_0042 | -
ATP:adenylylsulfate 3'-phosphotransferase | H(+) + 3'-phosphoadenosine-5'-phosphosulfate + ADP <=> adenosine 5'-phosphosulfate + ATP | intracellular | 2.7.1.25 | Sta7437_0661 or Sta7437_2450 | -
Inosine 5'-triphosphate pyrophosphohydrolase | H2O + ITP(3-) <=> H(+) + diphosphate(3-) + IMP(2-) | intracellular | 3.6.1.-, 3.6.1.19, 3.6.1.8 | Sta7437_1245 or Sta7437_1634 | -
IMP:NAD+ oxidoreductase | H(+) + NADH(2-) + 5'-xanthylate(2-) <=> IMP(2-) + H2O + NAD(+) | intracellular | 1.1.1.205 | Sta7437_0310 | -
IMP 1,2-hydrolase (decyclizing) | IMP(2-) + H2O <=> 5-formamido-1-(5-phospho-D-ribosyl)imidazole-4-carboxamide(2-) | intracellular | 2.1.2.3, 3.5.4.10 | Sta7437_2537 | -
10-Formyltetrahydrofolate:5'-phosphoribosyl-5-amino-4-imidazolecarboxamide formyltransferase | 10-formyltetrahydrofolate(2-) + 5-amino-1-(5-phospho-D-ribosyl)imidazole-4-carboxamide(2-) <=> 5-formamido-1-(5-phospho-D-ribosyl)imidazole-4-carboxamide(2-) + (6S)-5,6,7,8-tetrahydrofolate | intracellular | 2.1.2.3 | Sta7437_2537 or Sta7437_1961 or Sta7437_2388 | -
5-formaminoimidazole-4-carboxamide-1-beta-D-ribofuranosyl 5'-monophosphate synthetase | ATP + 5-amino-1-(5-phospho-D-ribosyl)imidazole-4-carboxamide(2-) + formate <=> 5-formamido-1-(5-phospho-D-ribosyl)imidazole-4-carboxamide(2-) + ADP + phosphate | intracellular | 6.3.4.- | Sta7437_2537 | -
10-Formyltetrahydrofolate:5'-phosphoribosylglycinamide formyltransferase | H(+) + N(2)-formyl-N(1)-(5-phospho-D-ribosyl)glycinamide(2-) + (6S)-5,6,7,8-tetrahydrofolate <=> 10-formyltetrahydrofolate(2-) + N(1)-(5-phospho-D-ribosyl)glycinamide(1-) | intracellular | 2.1.2.2 | Sta7437_1961 or Sta7437_2388 or Sta7437_2537 | -
5-Phospho-D-ribosylamine:glycine ligase (ADP-forming) | H(+) + N(1)-(5-phospho-D-ribosyl)glycinamide(1-) + ADP + phosphate <=> glycine + ATP + 5-phosphonato-D-ribosylaminium(1-) | intracellular | 6.3.4.13 | Sta7437_3215 | -
GTP diphosphohydrolase (diphosphate-forming) | H2O + GTP <=> H(+) + diphosphate(3-) + GMP(3-) | intracellular | 3.5.4.25, 3.6.1.19, 3.6.1.55, 3.6.1.8, 3.6.1.9 | Sta7437_1245 or Sta7437_1634 | -
Guanosine 5'-monophosphate phosphohydrolase | guanosine + phosphate <=> GMP(3-) + H2O | intracellular | 3.1.3.1, 3.1.3.2, 3.1.3.25, 3.1.3.31, 3.1.3.5, 3.1.3.6, 3.6.1.11 | Sta7437_0299 or Sta7437_0385 | -
GMP:diphosphate 5-phospho-alpha-D-ribosyltransferase | guanine + 5-phosphoribosyl diphosphate <=> diphosphate(3-) + GMP(3-) | intracellular | 2.4.2.22, 2.4.2.7, 2.4.2.8 | Sta7437_2581 | -
XTP pyrophosphohydrolase | H(+) + diphosphate(3-) + 5'-xanthylate(2-) <=> XTP(3-) + H2O | intracellular | 3.6.1.-, 3.6.1.19 | Sta7437_1245 or Sta7437_1634 | -
2'-Deoxyinosine-5'-triphosphate pyrophosphohydrolase | dITP + H2O <=> H(+) + diphosphate(3-) + dIMP | intracellular | 3.6.1.-, 3.6.1.19 | Sta7437_1245 or Sta7437_1634 | -
1-(5'-Phosphoribosyl)-5-amino-4-imidazolecarboxamide:pyrophosphate phosphoribosyltransferase | 5-phosphoribosyl diphosphate + 5-amino-4-imidazolecarboxyamide <=> diphosphate(3-) + 5-amino-1-(5-phospho-D-ribosyl)imidazole-4-carboxamide(2-) | intracellular | 2.4.2.7 | Sta7437_2581 | -
1-(5'-Phosphoribosyl)-5-amino-4-(N-succinocarboxamide)-imidazole AMP-lyase | (2S)-2-[5-amino-1-(5-O-phosphonato-beta-D-ribosyl)imidazole-4-carboxamido]succinate <=> 5-amino-1-(5-phospho-D-ribosyl)imidazole-4-carboxamide(2-) + fumarate(2-) | intracellular | 4.3.2.2 | Sta7437_0292 | -
ATP:GDP phosphotransferase | H(+) + GTP + ADP <=> ATP + GDP(2-) | intracellular | 2.7.4.6, 2.7.4.8 | Sta7437_3449 or Sta7437_0381 or Sta7437_1155 | -
Urea amidohydrolase | 2 H(+) + urea + H2O <=> CO(2) + 2 NH4(+) | intracellular | 3.5.1.5 | Sta7437_2990 or Sta7437_4048 or Sta7437_4049 | -
Xanthosine 5'-phosphate phosphohydrolase | H2O + 5'-xanthylate(2-) <=> xanthosine + phosphate | intracellular | 3.1.3.5 | Sta7437_0299 or Sta7437_0385 | -
ATP:D-ribose-5-phosphate diphosphotransferase | H(+) + AMP + 5-phosphoribosyl diphosphate <=> ATP + D-ribose 5-phosphate | intracellular | 2.7.6.1 | Sta7437_1116 | -
D-Ribose 1,5-phosphomutase | alpha-D-ribose 1-phosphate(2-) <=> D-ribose 5-phosphate | intracellular | 5.4.2.2, 5.4.2.7 | Sta7437_0621 | -
ADP-ribose ribophosphohydrolase | H2O + ADP-D-ribose <=> 2 H(+) + AMP + D-ribose 5-phosphate | intracellular | 3.6.1.-, 3.6.1.13, 3.6.1.21, 3.6.1.53 | Sta7437_1834 | -
1-(5-Phosphoribosyl)-5-amino-4-carboxyimidazole:L-aspartate ligase (ADP-forming) | H(+) + (2S)-2-[5-amino-1-(5-O-phosphonato-beta-D-ribosyl)imidazole-4-carboxamido]succinate + ADP + phosphate <=> ATP + L-aspartate(1-) + 5-amino-1-(5-phosphonato-D-ribosyl)imidazole-4-carboxylate | intracellular | 6.3.2.6 | Sta7437_3742 | -
5-carboxyamino-1-(5-phospho-D-ribosyl)imidazole carboxymutase | 5-amino-1-(5-phosphonato-D-ribosyl)imidazole-4-carboxylate <=> 5-carboxylatoamino-1-(5-O-phosphonato-D-ribosyl)imidazole(3-) | intracellular | 5.4.99.18 | Sta7437_1812 | -
ATP:ADP phosphatransferase | ATP + ADP <=> ATP + ADP | intracellular | 2.4.2.12, 2.7.4.6, 3.6.4.10 | Sta7437_3449 or Sta7437_0381 or Sta7437_1155 | -
ATP:AMP phosphotransferase | AMP + ATP <=> 2 ADP | intracellular | 2.7.4.3 | Sta7437_4083 | -
ATP:IDP phosphotransferase | H(+) + ATP + IDP <=> ITP(3-) + ADP | intracellular | 2.7.4.6 | Sta7437_3449 | -
5-hydroxyisourate amidohydrolase | H(+) + 5-hydroxy-2-oxo-4-ureido-2,5-dihydro-1H-imidazole-5-carboxylate <=> 5-hydroxyisouric acid + H2O | intracellular | 3.5.2.17 | Sta7437_4711 | -
guanosine 3'-diphosphate 5'-triphosphate 5'-phosphohydrolase | 2 H(+) + guanosine 3',5'-bis(diphosphate) + phosphate <=> H(+) + guanosine 3'-diphosphate 5'-triphosphate + H2O | intracellular | 3.6.1.11, 3.6.1.40 | Sta7437_4198 | -
ATP:GTP 3'-diphosphotransferase | H(+) + AMP + guanosine 3'-diphosphate 5'-triphosphate <=> ATP + GTP | intracellular | 2.7.6.5 | Sta7437_3593 | -
ATP:dIDP phosphotransferase | dIDP + ATP <=> dITP + ADP | intracellular | 2.7.4.6 | Sta7437_3449 | -
ADP:ATP adenylyltransferase | H(+) + ATP + ADP <=> P(1),P(4)-bis(5'-adenosyl) tetraphosphate(4-) + phosphate | intracellular | 2.7.7.53 | Sta7437_0042 | -
ATP:adenosine 5'-phosphotransferase | H(+) + AMP + ADP <=> adenosine + ATP | intracellular | 2.7.1.20, 2.7.1.74 | Sta7437_0299 or Sta7437_0385 | -
Adenosine 5'-monophosphate phosphohydrolase | adenosine + phosphate <=> AMP + H2O | intracellular | 3.1.3.1, 3.1.3.2, 3.1.3.31, 3.1.3.5, 3.1.3.6, 3.6.1.11, 3.6.1.5, 3.6.1.9 | Sta7437_0299 or Sta7437_0385 | -

Subsystem: Purine metabolism